Ubiquinone and other terpenoid-quinone biosynthesis in Lactobacillus helveticus
Subsystem of Lactobacillus helveticus strain D76 (Tjmoutinho/Lactobacillus), a genome-scale metabolic model of Lactobacillus helveticus. It holds 7 reactions and 1 gene.
The model file names no subsystems; reactions are grouped by the subsystem or pathway that their identifiers have in BiGG, VMH, KEGG or MetaCyc, so a group may be only a fragment of its pathway.

1. L-Tyrosine:2-oxoglutarate aminotransferase, EC 2.6.1.1, 2.6.1.5, 2.6.1.57
   2-Oxoglutarate + L-Tyrosine <-> L-Glutamate + p-hydroxyphenylpyruvate  (cytosol)
   Genes: 1587__SBML_DOT*SBML_DOT__peg_._62

2. all-trans-octaprenyl-diphosphate:4-hydroxybenzoate 3-octaprenyltransferase, EC 2.5.1.-, 2.5.1.39
   4-Hydroxybenzoate + Farnesylfarnesylgeraniol -> PPi + H+ + 3-Octaprenyl-4-hydroxybenzoate  (cytosol)

3. 3-octaprenyl-4-hydroxybenzoate carboxy-lyase, EC 4.1.1.-
   H+ + 3-Octaprenyl-4-hydroxybenzoate -> CO2 + 2-Octaprenylphenol  (cytosol)

4. rxn03397_c, EC 2.1.1.201
   S-Adenosyl-L-methionine + 2-Octaprenyl-6-methoxy-1,4-benzoquinone -> S-Adenosyl-homocysteine + H+ + 2-Octaprenyl-3-methyl-6-methoxy-1,4-benzoquinone  (cytosol)

5. 2-Octaprenyl-3-methyl-6-methoxy-1,4-benzoquinone ,NADPH2:oxygen oxidoreductase, EC 1.14.13.-
   NADPH + O2 + H+ + 2-Octaprenyl-3-methyl-6-methoxy-1,4-benzoquinone -> H2O + NADP + 2-Octaprenyl-3-methyl-5-hydroxy-6-methoxy-1,4-benzoquinone  (cytosol)

6. 3-demethylubiquinone-9 3-o-methyltransferase, EC 2.1.1.64
   S-Adenosyl-L-methionine + 2-Octaprenyl-3-methyl-5-hydroxy-6-methoxy-1,4-benzoquinone -> S-Adenosyl-homocysteine + H+ + Ubiquinone-8  (cytosol)

7. S-adenosyl-L-methionine:3-(all-trans-octaprenyl)benzene-1,2-diol 2-O-methyltransferase, EC 2.1.1.222
   S-Adenosyl-L-methionine + 2-Octaprenyl-6-hydroxyphenol -> S-Adenosyl-homocysteine + H+ + 2-Octaprenyl-6-methoxyphenol  (cytosol)